A KEGG organism pathway
Organism: Clostridium sp. MD294 (Prokaryotes > Bacteria > Clostridia > Clostridium)
Derived from the reference map by orthology, which does not show that the pathway is active here.
Only part of this genome's gene assignments is listed here.

Reactions:
  Hexanoyl-CoA => trans-Hex-2-enoyl-CoA. Hexanoyl-CoA + FAD <=> trans-Hex-2-enoyl-CoA + FADH2 (R04751, EC 1.3.8.1). Catalysed by butyryl-CoA dehydrogenase: bcd_1 (C820_001391), bcd_2 (C820_001680).
  Butanoyl-CoA => Crotonoyl-CoA. Butanoyl-CoA + FAD <=> FADH2 + Crotonoyl-CoA (R01175, EC 1.3.8.1). Catalysed by butyryl-CoA dehydrogenase: bcd_1, bcd_2.

Name of this pathway: Fatty acid degradation - Clostridium sp. MD294
KEGG pathway clod00071
Class: Metabolism > Lipid metabolism
